One subsystem of AGORA2 Escherichia coli O104 H4 str 11 04080, a genome-scale metabolic model of Escherichia coli O104 H4 str 11 04080, version 2.01: 3 reactions and 2 genes.

1. 3-oxoadipyl-CoA thiolase, EC 2.3.1.174
   Coenzyme A + 3-Oxoadipyl-CoA → Acetyl-CoA + Succinyl-CoA  (cytosol)

2. 1,2-dihydrodihydroxybenzoate dehydrogenase, EC 1.3.1.25
   cis-1,2-dihydroxycyclohexa-3,5-diene-1-carboxylate + Nicotinamide adenine dinucleotide → Catechol + Carbon dioxide + proton + Nicotinamide adenine dinucleotide - reduced  (cytosol)
   Genes: WP_000347664.1

3. benzoylformate carboxy-lyase
   Benzoylformate + proton ⇌ Benzaldehyde + Carbon dioxide  (cytosol)
   Genes: BAE59_RS22435

Genes: WP_000347664.1, BAE59_RS22435

Subsystem: Benzoate degradation